TCA cycle in an organism or community that the file does not name
Subsystem of SRR9206312.asm1 (Gibbons-Lab/2021_microbiome_course_data), a genome-scale metabolic model of an organism or community that the file does not name. It holds 5 reactions and 9 genes.
The model file names no subsystems; reactions are grouped by the subsystem or pathway that their identifiers have in BiGG, VMH, KEGG or MetaCyc, so a group may be only a fragment of its pathway.

reaction | equation | compartment | EC | gene rule | PMID
FRD5 | Fumarate + Menaquinol 6 => Menaquinone 6 + Succinate | cytosol | 1.3.99.1 | - | -
OOR3r: 2-oxoglutarate synthase (rev) | 2-Oxoglutarate + CoA + Oxidized ferredoxin => H+ + CO2 + Reduced ferredoxin + Succinyl-CoA | cytosol | 1.2.7.3 | k141_137_78 and k141_137_79 | -
PC: Pyruvate carboxylase | ATP + Bicarbonate + Pyruvate => ADP + H+ + Oxaloacetate + Phosphate | cytosol | 6.4.1.1 | k141_130_23 or k141_130_24 or k141_46_93 or k141_47_16 or (k141_130_23 and k141_47_16) | -
PDHcr: Pyruvate dehydrogenase (dihydrolipoamide dehydrogenase) reversible | Dihydrolipoamide + NAD+ => H+ + Lipoamide + NADH | cytosol | 1.8.1.4 | k141_23_27 or k141_62_72 or k141_91_39 | -
AKGDa: Oxoglutarate dehydrogenase (lipoamide) | 2-Oxoglutarate + H+ + Lipoamide <=> CO2 + S Succinyldihydrolipoamide | cytosol | 1.2.4.2 | - | -

Genes: k141_137_78, k141_137_79, k141_130_23, k141_130_24, k141_46_93, k141_47_16, k141_23_27, k141_62_72, k141_91_39